Glutathione metabolism in Methylobacterium populi (strain ATCC BAA-705 / NCIMB 13946 / BJ001)
Subsystem of Path2Models BMID000000140864, a genome-scale metabolic model of Methylobacterium populi (strain ATCC BAA-705 / NCIMB 13946 / BJ001). It holds 18 reactions and 46 genes.
The model assigns no subsystems; reactions are grouped by the KEGG pathway of their KEGG reaction, so a group may be only a fragment of its pathway. Arrows are two-way because the pipeline did not curate directions.

- H(+) + 6-O-phosphono-D-glucono-1,5-lactone + NADPH ⇌ NADP(+) + beta-D-glucose 6-phosphate(2-) in the intracellular. D-glucose-6-phosphate:NADP+ 1-oxidoreductase (EC 1.1.1.49), encoded by zwf [Mpop_0516] or zwf [Mpop_1515] or zwf [Mpop_2451] or MetaCyc_GHMI_521_MONOMER or MetaCyc_GHMI_1556_MONOMER or MetaCyc_GHMI_2501_MONOMER.
- CO(2) + D-ribulose 5-phosphate(2-) + NADPH ⇌ 6-phosphonatooxy-D-gluconate + NADP(+) in the intracellular. 6-phospho-D-gluconate:NADP+ 2-oxidoreductase (decarboxylating) (EC 1.1.1.-, 1.1.1.44), encoded by gnd [Mpop_5371] or MetaCyc_GHMI_2827_MONOMER or MetaCyc_GHMI_3383_MONOMER or MetaCyc_GHMI_5444_MONOMER.
- CO(2) + 2-oxoglutarate + NADPH ⇌ NADP(+) + isocitrate(3-) in the intracellular. Isocitrate:NADP+ oxidoreductase (decarboxylating) (EC 1.1.1.42), encoded by MPOP_RS16610 [Mpop_3338].
- H(+) + glutathione disulfide(2-) + NADPH ⇌ NADP(+) + 2 glutathione in the intracellular. glutathione:NADP+ oxidoreductase (EC 1.6.4.2, 1.8.1.7), encoded by gorA [Mpop_2257] or MetaCyc_GHMI_2303_MONOMER.
- hydrogen peroxide + 2 glutathione ⇌ glutathione disulfide(2-) + 2 H2O in the intracellular. glutathione:hydrogen-peroxide oxidoreductase (EC 1.11.1.9), encoded by MPOP_RS01940 [Mpop_0392] or MPOP_RS16175 [Mpop_3253] or MetaCyc_GHMI_396_MONOMER.
- lipid + glutathione disulfide(2-) + 2 H2O ⇌ alkyl hydroperoxide + 2 glutathione in the intracellular. glutathione:lipid-hydroperoxide oxidoreductase (EC 1.11.1.12), encoded by MetaCyc_GHMI_396_MONOMER.
- H(+) + glutathione + ADP + phosphate ⇌ glycine + ATP + L-gamma-glutamyl-L-cysteinate(1-) in the intracellular. gamma-L-glutamyl-L-cysteine:glycine ligase (ADP-forming) (EC 6.3.2.3), encoded by gshB [Mpop_0876] or MetaCyc_GHMI_896_MONOMER.
- H(+) + L-gamma-glutamyl-L-cysteinate(1-) + ADP + phosphate ⇌ ATP + L-cysteine zwitterion + L-glutamate in the intracellular. L-glutamate:L-cysteine gamma-ligase (ADP-forming) (EC 6.3.2.2), encoded by MPOP_RS04165 [Mpop_0828] or MetaCyc_GHMI_4591_MONOMER or MetaCyc_GHMI_5265_MONOMER or MetaCyc_GHMI_848_MONOMER.
- H2O + L-cysteinylglycine ⇌ glycine + L-cysteine zwitterion in the intracellular. L-cysteinylglycine dipeptidase (EC 3.4.11.1, 3.4.11.2, 3.4.11.23, 3.4.13.-, 3.4.13.18, 3.4.13.3), encoded by pepN [Mpop_0513] or MPOP_RS15710 [Mpop_3158] or MPOP_RS19520 [Mpop_3937] or MetaCyc_GHMI_518_MONOMER.
- H2O + R-S-Cysteinylglycine ⇌ S-alkyl-L-cysteine + glycine in the intracellular. R04951 (EC 3.4.11.1, 3.4.11.2, 3.4.11.23, 3.4.13.-), encoded by pepN [Mpop_0513] or MPOP_RS15710 [Mpop_3158] or MPOP_RS19520 [Mpop_3937].
- H2O + R-S-Glutathione ⇌ H(+) + R-S-Cysteinylglycine + L-glutamate in the intracellular. (5-Glutamyl)-peptide:amino-acid 5-glutamyltransferase (EC 2.3.2.2), encoded by MPOP_RS04850 [Mpop_0962] or ggt [Mpop_1540] or ggt [Mpop_1970].
- H2O + glutathione ⇌ L-cysteinylglycine + L-glutamate in the intracellular. glutathione gamma-glutamylaminopeptidase (EC 2.3.2.2, 3.4.11.4, 3.4.19.13), encoded by MPOP_RS04850 [Mpop_0962] or ggt [Mpop_1540] or ggt [Mpop_1970].
- H(+) + an L-amino acid + glutathione ⇌ 5-L-glutamyl amino acid + L-cysteinylglycine in the intracellular. glutathione:L-amino-acid 5-glutamyltransferase (EC 2.3.2.2), encoded by MPOP_RS04850 [Mpop_0962] or ggt [Mpop_1540] or ggt [Mpop_1970] or MetaCyc_GHMI_989_MONOMER or MetaCyc_GHMI_1581_MONOMER or MetaCyc_GHMI_2014_MONOMER.
- H(+) + an L-amino acid + 5-oxo-L-prolinate ⇌ 5-L-glutamyl amino acid in the intracellular. (5-L-Glutamyl)-L-amino-acid 5-glutamyltransferase (cyclizing) (EC 2.3.2.4), no gene assigned.
- 2 H2O + ATP + 5-oxo-L-prolinate ⇌ H(+) + ADP + L-glutamate + phosphate in the intracellular. 5-oxo-L-proline amidohydrolase (ATP-hydrolysing) (EC 3.5.2.9), no gene assigned.
- hexyl group + R-S-Glutathione ⇌ glutathione + RX in the intracellular. RX:glutathione R-transferase (EC 2.5.1.18), encoded by MPOP_RS06200 [Mpop_1240] or MPOP_RS11335 [Mpop_2269] or MPOP_RS11695 [Mpop_2343] or MPOP_RS13095 [Mpop_2628] or MPOP_RS16560 [Mpop_3329] or MPOP_RS18935 [Mpop_3814] or MPOP_RS19420 [Mpop_3917] or MPOP_RS19955 [Mpop_4030] or MPOP_RS22260 [Mpop_4505] or MPOP_RS22405 [Mpop_4534] or MPOP_RS24760 [Mpop_5005] or MPOP_RS26200 [Mpop_5301] or MPOP_RS26740 [Mpop_5409].
- H(+) + glutathionylspermidinium(2+) + ADP + phosphate ⇌ spermidine(3+) + ATP + glutathione in the intracellular. gamma-L-glutamyl-L-cysteinyl-glycine:spermidine ligase (ADP-forming) (EC 6.3.1.8, 6.3.1.9), encoded by MetaCyc_GHMI_5270_MONOMER.
- H(+) + L-ornithinium(1+) ⇌ putrescine + CO(2) in the intracellular. L-ornithine carboxy-lyase (putrescine-forming) (EC 4.1.1.17), encoded by MPOP_RS04670 [Mpop_0934] or MPOP_RS10020 [Mpop_2006] or MetaCyc_GHMI_954_MONOMER.